One subsystem of Model Exported from COBRA Toolbox (emilpaulitz/PCM), a genome-scale metabolic model of an organism or community that the file does not name: 56 reactions and 25 genes.

1. 1-(5'-phosphoribosyl)-5-amino-4-(N-succinocarboxamide)-imidazole AMP-lyase, EC 4.3.2.2
   (2S)-2-[5-amino-1-(5-O-phosphonato-beta-D-ribosyl)imidazole-4-carboxamido]succinate + 1.83415 prot_G00073 → 5-amino-1-(5-phospho-D-ribosyl)imidazole-4-carboxamide + Fumarate  (chloroplast)
   Genes: ATAre_6_1G41180

2. 1-(5'-phosphoribosyl)-5-amino-4-(N-succinocarboxamide)-imidazole AMP-lyase, EC 4.3.2.2
   (2S)-2-[5-amino-1-(5-O-phosphonato-beta-D-ribosyl)imidazole-4-carboxamido]succinate + 1.85504 prot_G01075 → 5-amino-1-(5-phospho-D-ribosyl)imidazole-4-carboxamide + Fumarate  (chloroplast)
   Genes: ATAre_6_4G25870

3. IMP_L-Aspartate ligase, EC 6.3.4.4
   Aspartate + Inosine 5-Monophosphate + Guanosine triphosphate + 2.22742 prot_G00768 → Orthophosphate + 2 H+, proton + adenylo-succinate + Guanosine diphosphate  (chloroplast)
   Genes: ATAre_6_3G52570

4. AMP aminohydrolase, EC 3.5.4.17, 3.5.4.6
   Adenosine 5-monophosphate + H2O, water + H+, proton + 0.44804 prot_standard → Inosine 5-Monophosphate + Ammonia  (chloroplast)
   Note: Evidence and GPR from Uniprot or BRENDA

5. IMP 1,2-hydrolase (decyclizing), EC 3.5.4.10
   H2O, water + Inosine 5-Monophosphate + 1.74961 prot_G00536 → 5-Formamidoimidazole-4-carboxamide ribotide  (chloroplast)
   Genes: ATAre_6_2G33760

6. IMP 1,2-hydrolase (decyclizing) (reversible), EC 3.5.4.10
   5-Formamidoimidazole-4-carboxamide ribotide + 1.74961 prot_G00536 → H2O, water + Inosine 5-Monophosphate  (chloroplast)
   Genes: ATAre_6_2G33760

7. ATP pyrophosphohydrolase, EC 3.1.4.1, 3.6.1.8, 3.6.1.9
   H2O, water + Adenosine 5-triphosphate + 0.44804 prot_standard → Adenosine 5-monophosphate + Diphosphate, Pyrophosphate + H+, proton  (chloroplast)

8. ATP:AMP phosphotransferase, EC 2.7.4.3
   Adenosine 5-monophosphate + Adenosine 5-triphosphate + 0.0172159 prot_G01547 → 2 Adenosine 5-diphosphate  (chloroplast)
   Genes: ATAre_6_5G35360

9. ATP:AMP phosphotransferase (reversible), EC 2.7.4.3
   2 Adenosine 5-diphosphate + 0.0172159 prot_G01547 → Adenosine 5-monophosphate + Adenosine 5-triphosphate  (chloroplast)
   Genes: ATAre_6_5G35360

10. adenosine 5'-monophosphate phosphohydrolase, EC 3.1.3.5
   Adenosine 5-monophosphate + H2O, water + 0.44804 prot_standard → Orthophosphate + Adenosine  (chloroplast)
   Note: Evidence and GPR from Uniprot or BRENDA

11. ATP:adenosine 5'-phosphotransferase, EC 2.7.1.20
   Adenosine 5-triphosphate + Adenosine + 0.44804 prot_standard → Adenosine 5-monophosphate + Adenosine 5-diphosphate + H+, proton  (chloroplast)
   Note: Evidence and GPR from Uniprot or BRENDA

12. AMP:diphosphate phospho-D-ribosyltransferase, EC 2.4.2.7
   Adenosine 5-monophosphate + Diphosphate, Pyrophosphate + 0.0271564 prot_P31166 → Adenine + 5-Phosphoribosyl 1-pyrophosphate  (chloroplast)
   Genes: At1g27450

13. AMP:diphosphate phospho-D-ribosyltransferase (reversible), EC 2.4.2.7
   Adenine + 5-Phosphoribosyl 1-pyrophosphate + 0.785876 prot_P31166 → Adenosine 5-monophosphate + Diphosphate, Pyrophosphate  (chloroplast)
   Genes: At1g27450

14. guanosine-3',5'-bis(diphosphate) 3'-diphosphohydrolase (reversible), EC 3.1.7.2
   Diphosphate, Pyrophosphate + H+, proton + Guanosine diphosphate + 0.44804 prot_standard → H2O, water + Guanosine 3',5'-bis(diphosphate)  (chloroplast)
   Note: Evidence and GPR from Uniprot or BRENDA

15. GTP phosphohydrolase, EC 3.6.1.5, 3.6.5.1, 3.6.5.2, 3.6.5.3
   H2O, water + Guanosine triphosphate + 0.44804 prot_standard → Orthophosphate + H+, proton + Guanosine diphosphate  (chloroplast)
   Note: Imported from aragem model, gpr from Uniprot

16. ATP:GMP phosphotransferase (reversible), EC 2.7.4.8
   Adenosine 5-diphosphate + 2 H+, proton + Guanosine diphosphate + 0.126103 prot_Q94JM2 → Adenosine 5-triphosphate + GMP  (chloroplast)
   Genes: At3g06200
   Note: Imported from aragem model, gpr from Uniprot

17. ATP:GDP phosphotransferase, EC 2.7.4.6
   Adenosine 5-triphosphate + Guanosine diphosphate + 0.00284732 prot_G01521 → Adenosine 5-diphosphate + Guanosine triphosphate  (chloroplast)
   Genes: ATAre_6_5G61300

18. ATP:IDP phosphotransferase (reversible), EC 2.7.4.6
   Adenosine 5-diphosphate + ITP + 0.00284732 prot_G01521 → Adenosine 5-triphosphate + H+, proton + IDP  (chloroplast)
   Genes: ATAre_6_5G61300

19. ATP:GMP phosphotransferase, EC 2.7.4.8
   Adenosine 5-triphosphate + GMP + 0.126103 prot_Q94JM2 → Adenosine 5-diphosphate + 2 H+, proton + Guanosine diphosphate  (chloroplast)
   Genes: At3g06200
   Note: Imported from aragem model, gpr from Uniprot

20. 2'-deoxyadenosine 5'-diphosphate:oxidized-thioredoxin 2'-oxidoreductase, EC 1.17.4.1
   Adenosine 5-diphosphate + Thioredoxin + 0.44804 prot_standard → H2O, water + dADP + Thioredoxin disulfide  (chloroplast)
   Note: Evidence and GPR from Uniprot or BRENDA

21. guanosine-3',5'-bis(diphosphate) 3'-diphosphohydrolase, EC 3.1.7.2
   H2O, water + Guanosine 3',5'-bis(diphosphate) + 0.44804 prot_standard → Diphosphate, Pyrophosphate + H+, proton + Guanosine diphosphate  (chloroplast)
   Note: Evidence and GPR from Uniprot or BRENDA

22. 5-phosphoribosylamine:diphosphate phospho-alpha-D-ribosyltransferase (glutamate-amidating), EC 2.4.2.14
   Diphosphate, Pyrophosphate + Glutamate + 5-phospho-beta-D-ribosylaminium + 0.00689183 prot_G00614 → H2O, water + Glutamine + 5-Phosphoribosyl 1-pyrophosphate  (chloroplast)
   Genes: ATAre_6_2G16630

23. ADP-ribose ribophosphohydrolase, EC 3.6.1.13, 3.6.1.21, 3.6.1.53
   H2O, water + ADP-ribose + 71.2824 prot_P93740 → Adenosine 5-monophosphate + 4 H+, proton + D-Ribose 5-phosphate  (chloroplast)
   Genes: At2g42070
   Note: Imported from aragem model, gpr from Uniprot

24. ATP:adenylylsulfate 3'-phosphotransferase, EC 2.7.1.25
   Adenosine 5-triphosphate + 3 H+, proton + Adenosine 5-phosphosulfate + 0.165483 prot_Q43295 → Adenosine 5-diphosphate + 3'-Phosphoadenylyl sulfate  (chloroplast)
   Genes: At2g14750
   Note: Imported from aragem model, gpr from Uniprot

25. ATP:adenylylsulfate 3'-phosphotransferase, EC 2.7.1.25
   Adenosine 5-triphosphate + 3 H+, proton + Adenosine 5-phosphosulfate + 0.17765 prot_O49196 → Adenosine 5-diphosphate + 3'-Phosphoadenylyl sulfate  (chloroplast)
   Genes: At4g39940
   Note: Imported from aragem model, gpr from Uniprot

26. ATP:adenylylsulfate 3'-phosphotransferase, EC 2.7.1.25
   Adenosine 5-triphosphate + 3 H+, proton + Adenosine 5-phosphosulfate + 0.18925 prot_Q84JF0 → Adenosine 5-diphosphate + 3'-Phosphoadenylyl sulfate  (chloroplast)
   Genes: At5g67520
   Note: Imported from aragem model, gpr from Uniprot

27. ATP:IDP phosphotransferase, EC 2.7.4.6
   Adenosine 5-triphosphate + H+, proton + IDP + 0.00284732 prot_G01521 → Adenosine 5-diphosphate + ITP  (chloroplast)
   Genes: ATAre_6_5G61300

28. D-Ribose 1,5-phosphomutase (reversible), EC 5.4.2.2
   2 H+, proton + D-Ribose 5-phosphate + 0.0474518 prot_Q9SCY0 → alpha-D-Ribose 1-phosphate  (chloroplast)
   Genes: At5g51820

29. D-Ribose 1,5-phosphomutase, EC 5.4.2.2
   alpha-D-Ribose 1-phosphate + 0.0474518 prot_Q9SCY0 → 2 H+, proton + D-Ribose 5-phosphate  (chloroplast)
   Genes: At5g51820

30. IMP:NAD+ oxidoreductase, EC 1.1.1.205
   H2O, water + H+, proton + Inosine 5-Monophosphate + NAD+ + 0.44804 prot_standard → NADH + Xanthosine 5'-phosphate  (chloroplast)
   Note: Evidence and GPR from Uniprot or BRENDA

31. IMP:NAD+ oxidoreductase (reversible), EC 1.1.1.205
   NADH + Xanthosine 5'-phosphate + 0.44804 prot_standard → H2O, water + H+, proton + Inosine 5-Monophosphate + NAD+  (chloroplast)
   Note: Evidence and GPR from Uniprot or BRENDA

32. ADP-ribose ribophosphohydrolase, EC 3.6.1.13, 3.6.1.21, 3.6.1.53
   H2O, water + ADP-ribose + 79.2917 prot_Q9SZ63 → Adenosine 5-monophosphate + 4 H+, proton + D-Ribose 5-phosphate  (chloroplast)
   Genes: At4g11980
   Note: Imported from aragem model, gpr from Uniprot

33. ATP:guanosine 5'-phosphotransferase, EC 2.7.1.73
   Adenosine 5-triphosphate + H+, proton + Guanosine + 0.44804 prot_standard → Adenosine 5-diphosphate + GMP  (chloroplast)
   Note: Evidence and GPR from Uniprot or BRENDA

34. guanosine 5'-monophosphate phosphohydrolase, EC 3.1.3.5
   H2O, water + GMP + 0.44804 prot_standard → Orthophosphate + 2 H+, proton + Guanosine  (chloroplast)
   Note: Evidence and GPR from Uniprot or BRENDA

35. ATP:dGDP phosphotransferase, EC 2.7.4.6
   Adenosine 5-triphosphate + H+, proton + dGDP + 0.00342846 prot_O49203 → Adenosine 5-diphosphate + dGTP  (chloroplast)
   Genes: At4g11010

36. ATP:dGDP phosphotransferase, EC 2.7.4.6
   Adenosine 5-triphosphate + H+, proton + dGDP + 0.00343365 prot_Q8LAH8 → Adenosine 5-diphosphate + dGTP  (chloroplast)
   Genes: At4g23900

37. ATP:dGDP phosphotransferase, EC 2.7.4.6
   Adenosine 5-triphosphate + H+, proton + dGDP + 0.00340394 prot_O64903 → Adenosine 5-diphosphate + dGTP  (chloroplast)
   Genes: At5g63310

38. 2'-deoxyguanosine 5'-diphosphate:oxidized-thioredoxin 2'-oxidoreductase, EC 1.17.4.1
   3 H+, proton + Thioredoxin + Guanosine diphosphate + 0.44804 prot_standard → H2O, water + Thioredoxin disulfide + dGDP  (chloroplast)
   Note: Evidence and GPR from Uniprot or BRENDA

39. 5-phosphoribosylamine:diphosphate phospho-alpha-D-ribosyltransferase (glutamate-amidating) (reversible), EC 2.4.2.14
   H2O, water + Glutamine + 5-Phosphoribosyl 1-pyrophosphate + 0.00689183 prot_G00614 → Diphosphate, Pyrophosphate + Glutamate + 5-phospho-beta-D-ribosylaminium  (chloroplast)
   Genes: ATAre_6_2G16630

40. 5-phosphoribosylamine:diphosphate phospho-alpha-D-ribosyltransferase (glutamate-amidating), EC 2.4.2.14
   Diphosphate, Pyrophosphate + Glutamate + 5-phospho-beta-D-ribosylaminium + 0.00679554 prot_G01080 → H2O, water + Glutamine + 5-Phosphoribosyl 1-pyrophosphate  (chloroplast)
   Genes: ATAre_6_4G41940

41. 5-phosphoribosylamine:diphosphate phospho-alpha-D-ribosyltransferase (glutamate-amidating) (reversible), EC 2.4.2.14
   H2O, water + Glutamine + 5-Phosphoribosyl 1-pyrophosphate + 0.00679554 prot_G01080 → Diphosphate, Pyrophosphate + Glutamate + 5-phospho-beta-D-ribosylaminium  (chloroplast)
   Genes: ATAre_6_4G41940

42. 5-phosphoribosylamine:diphosphate phospho-alpha-D-ribosyltransferase (glutamate-amidating), EC 2.4.2.14
   Diphosphate, Pyrophosphate + Glutamate + 5-phospho-beta-D-ribosylaminium + 0.00647596 prot_G01167 → H2O, water + Glutamine + 5-Phosphoribosyl 1-pyrophosphate  (chloroplast)
   Genes: ATAre_6_4G45910

43. 5-phosphoribosylamine:diphosphate phospho-alpha-D-ribosyltransferase (glutamate-amidating) (reversible), EC 2.4.2.14
   H2O, water + Glutamine + 5-Phosphoribosyl 1-pyrophosphate + 0.00647596 prot_G01167 → Diphosphate, Pyrophosphate + Glutamate + 5-phospho-beta-D-ribosylaminium  (chloroplast)
   Genes: ATAre_6_4G45910

44. xanthosine-5'-phosphate:L-glutamine amido-ligase (AMP-forming), EC 6.3.5.2
   H2O, water + Adenosine 5-triphosphate + Glutamine + Xanthosine 5'-phosphate + 0.44804 prot_standard → Adenosine 5-monophosphate + Diphosphate, Pyrophosphate + Glutamate + 2 H+, proton + GMP  (chloroplast)
   Note: Evidence and GPR from Uniprot or BRENDA

45. 1-(5-phospho-D-ribosyl)-5-amino-4-imidazolecarboxylate carboxy-lyase, EC 4.1.1.21
   H+, proton + 5-amino-1-(5-phosphonato-D-ribosyl)imidazolium-4-carboxylate + 0.209798 prot_G00554 → 5-Aminoimidazole ribonucleotide + CO2, carbon dioxide  (chloroplast)
   Genes: ATAre_6_2G36340

46. 1-(5-phospho-D-ribosyl)-5-amino-4-imidazolecarboxylate carboxy-lyase (reversible), EC 4.1.1.21
   5-Aminoimidazole ribonucleotide + CO2, carbon dioxide + 0.209798 prot_G00554 → H+, proton + 5-amino-1-(5-phosphonato-D-ribosyl)imidazolium-4-carboxylate  (chloroplast)
   Genes: ATAre_6_2G36340

47. rxn01375, EC 3.6.1.21
   H2O, water + ADP-ribose + 1.50063 prot_Q9SZ63 → Adenosine 5-monophosphate + 2 H+, proton + alpha-D-Ribose 1-phosphate  (chloroplast)
   Genes: At4g11980
   Note: Imported from aragem model, gpr from Uniprot

48. xanthosine-5'-phosphate:ammonia ligase (AMP-forming), EC 6.3.5.2
   Adenosine 5-triphosphate + Xanthosine 5'-phosphate + Ammonia + 0.44804 prot_standard → Adenosine 5-monophosphate + Diphosphate, Pyrophosphate + 2 H+, proton + GMP  (chloroplast)
   Note: Evidence and GPR from Uniprot or BRENDA

49. ATP:dADP phosphotransferase, EC 2.7.4.6
   Adenosine 5-triphosphate + dADP + 0.00284732 prot_G01521 → Adenosine 5-diphosphate + dATP  (chloroplast)
   Genes: ATAre_6_5G61300

50. ATP:GTP 3'-diphosphotransferase, EC 2.7.6.5
   Adenosine 5-triphosphate + Guanosine triphosphate + 0.174355 prot_Q9SYH1 → Adenosine 5-monophosphate + Guanosine 3'-diphosphate 5'-triphosphate  (chloroplast)
   Genes: At1g54130
   Note: Imported from aragem model, gpr from Uniprot

51. ATP:GTP 3'-diphosphotransferase, EC 2.7.6.5
   Adenosine 5-triphosphate + Guanosine triphosphate + 0.172887 prot_Q9LVJ3 → Adenosine 5-monophosphate + Guanosine 3'-diphosphate 5'-triphosphate  (chloroplast)
   Genes: At3g14050
   Note: Imported from aragem model, gpr from Uniprot

52. ATP:GTP 3'-diphosphotransferase, EC 2.7.6.5
   Adenosine 5-triphosphate + Guanosine triphosphate + 0.145621 prot_Q84R11 → Adenosine 5-monophosphate + Guanosine 3'-diphosphate 5'-triphosphate  (chloroplast)
   Genes: At3g17470
   Note: Imported from aragem model, gpr from Uniprot

53. ATP:GTP 3'-diphosphotransferase, EC 2.7.6.5
   Adenosine 5-triphosphate + Guanosine triphosphate + 0.215857 prot_F4JHA2 → Adenosine 5-monophosphate + Guanosine 3'-diphosphate 5'-triphosphate  (chloroplast)
   Genes: At4g02260
   Note: Imported from aragem model, gpr from Uniprot

54. formate:N1-(5-phospho-beta-D-ribosyl)glycinamide ligase (ADP-forming), EC 6.3.1.21
   Adenosine 5-triphosphate + Formate + 5-phosphoribosylglycineamide + 0.44804 prot_standard → Adenosine 5-diphosphate + Orthophosphate + H+, proton + 5-phosphoribosyl-formylglycinamide  (chloroplast)
   Note: Evidence and GPR from Uniprot or BRENDA

55. N6-(1,2-dicarboxyethyl)AMP AMP-lyase (fumarate-forming), EC 4.3.2.2
   adenylo-succinate + 1.83415 prot_G00073 → Adenosine 5-monophosphate + Fumarate  (chloroplast)
   Genes: ATAre_6_1G41180

56. N6-(1,2-dicarboxyethyl)AMP AMP-lyase (fumarate-forming), EC 4.3.2.2
   adenylo-succinate + 1.85504 prot_G01075 → Adenosine 5-monophosphate + Fumarate  (chloroplast)
   Genes: ATAre_6_4G25870

Genes: ATAre_6_3G52570, ATAre_6_5G35360, At1g27450, ATAre_6_5G61300, At3g06200, At1g54130, At3g14050, At3g17470, At4g02260, At2g14750, At4g39940, At5g67520, At2g42070, At4g11980, At5g51820, ATAre_6_2G16630, ATAre_6_4G41940, ATAre_6_4G45910, ATAre_6_1G41180, ATAre_6_4G25870, ATAre_6_2G33760, At4g11010, At4g23900, At5g63310, ATAre_6_2G36340

Subsystem: Purine metabolism